Lysine degradation in Oligella ureolytica DSM 18253
Subsystem of 1122619.3 (emmamglass/ProbioticsAndWomensHealth), a genome-scale metabolic model of Oligella ureolytica DSM 18253. It holds 5 reactions and 5 genes.
The model file names no subsystems; reactions are grouped by the subsystem or pathway that their identifiers have in BiGG, VMH, KEGG or MetaCyc, so a group may be only a fragment of its pathway.
Gene identifiers with a prefix, such as eao:BD94_2299, appear to be sequence matches in KEGG and can belong to other species.

1. L-lysine 6-monooxygenase (NADPH) (rxn17089_c), EC 1.14.13.59
   NADPH + O2 + L-Lysine -> N6-Hydroxy-L-lysine + H2O + NADP  (cytosol)
   Genes: eao:BD94_2299

2. Acetyl-CoA:N6-hydroxy-L-lysine 6-acetyltransferase (rxn02266_c), EC 2.3.1.102
   Acetyl-CoA + N6-Hydroxy-L-lysine -> N6-Acetyl-N6-hydroxylysine + CoA  (cytosol)
   Genes: aber:BSR55_11255

3. D-Lysine:2-oxocarboxylate aminotransferase (rxn11968_c), EC 2.6.1.21
   D-Lysine + 2-Oxo acid <-> 2-Oxo-6-aminocaproate + D-Amino acid  (cytosol)
   Genes: our:CEQ07_10165

4. glutarate-semialdehyde:NAD+ oxidoreductase (rxn01729_c), EC 1.2.1.20
   5-Oxopentanoate + H2O + NAD <-> Glutarate + NADH + 2 H+  (cytosol)
   Genes: our:CEQ07_00045 or our:CEQ07_01290

5. L-2-Aminoadipate-6-semialdehyde:NADP+ 6-oxidoreductase (rxn02227_c), EC 1.2.1.31
   H2O + NADP + 2-Aminoadipate 6-semialdehyde <-> NADPH + 2 H+ + L-2-Aminoadipate  (cytosol)

Genes: eao:BD94_2299, our:CEQ07_10165, our:CEQ07_00045, our:CEQ07_01290, aber:BSR55_11255